One subsystem of iEcun (maureencarey/paradigm), a genome-scale metabolic model of an organism or community that the file does not name: 24 reactions and 6 genes.
The model file names no subsystems; reactions are grouped by the subsystem or pathway that their identifiers have in BiGG, VMH, KEGG or MetaCyc, so a group may be only a fragment of its pathway.

1. Glucose 6 phosphate isomerase, EC 5.3.1.9
   Beta D glucose 6 phosphate → D-Fructose 6-phosphate  (cytoplasm)

2. Phosphofructokinase, EC 2.7.1.11
   ATP + D-Fructose 6-phosphate → ADP + D-Fructose 1,6-bisphosphate + H+  (cytoplasm)

3. Alcohol dehydrogenase (ethanol, NADP), EC 1.1.1.184, 1.1.1.1, 1.1.1.2, 1.1.1.21, 1.1.1.71
   Ethanol + NADP+ → Acetaldehyde + H+ + NADPH  (cytoplasm)

4. Phosphoglucomutase, EC 5.4.2.5, 5.4.2.2
   D-Glucose 1-phosphate → Alpha-D-glucose 6 phosphate  (cytoplasm)

5. Glucose-6-phosphate isomerase (g6p-B), EC 5.3.1.9
   Beta D glucose 6 phosphate → Beta-D-Fructose 6-phosphate  (cytoplasm)

6. Phosphofructokinase, EC 2.7.1.11
   ATP + Beta-D-Fructose 6-phosphate → ADP + Beta-D-Fructose 1,6-bisphosphate + H+  (cytoplasm)
   Genes: M970_030620

7. Fructose-bisphosphate aldolase, flagellar, EC 4.1.2.13
   Beta-D-Fructose 1,6-bisphosphate → Dihydroxyacetone phosphate + Glyceraldehyde 3-phosphate  (cytoplasm)

8. Triose-phosphate isomerase, EC 5.3.1.1
   Dihydroxyacetone phosphate → Glyceraldehyde 3-phosphate  (cytoplasm)

9. Glyceraldehyde-3-phosphate dehydrogenase, EC 1.2.1.12, 1.2.1.59
   Glyceraldehyde 3-phosphate + NAD+ + Phosphate → 3-Phospho-D-glyceroyl phosphate + H+ + NADH  (cytoplasm)

10. Diphosphoglyceromutase, EC 5.4.2.4
   3-Phospho-D-glyceroyl phosphate → 2 3 Disphospho D glycerate + H+  (cytoplasm)

11. Glyceraldehyde-3-phosphate dehydrogenase (NAD(P)+) (phosphorylating), EC 1.2.1.59, 1.2.1.13
   3-Phospho-D-glyceroyl phosphate + H+ + NADPH → Glyceraldehyde 3-phosphate + NADP+ + Phosphate  (cytoplasm)
   Genes: M970_070750

12. Fructose-bisphosphate aldolase, EC 4.1.2.13
   Beta-D-Fructose 1,6-bisphosphate → Dihydroxyacetone phosphate + Glyceraldehyde 3-phosphate  (cytoplasm)

13. Fructose-bisphosphate aldolase, mitochondria, EC 4.1.2.13
   Beta-D-Fructose 1,6-bisphosphate → Dihydroxyacetone phosphate + Glyceraldehyde 3-phosphate  (cytoplasm)

14. Glucose-1-phosphate adenylyltransferase, EC 2.7.7.27
   ATP + D-Glucose 1-phosphate + H+ → ADPglucose + Diphosphate  (cytoplasm)
   Genes: M970_051370 or M970_100610

15. Sn-Glycerol-3-phosphate:NAD+ 2-oxidoreductase Glycerophospholipid metabolism EC:1.1.1.8, EC 1.1.1.94
   Glycerol 3-phosphate + NAD+ → Dihydroxyacetone phosphate + H+ + NADH  (cytoplasm)
   Genes: M970_050200

16. Glycolysis / Glyconeogenesis EC:2.7.1.1, EC 2.7.1.2
   DATP + D-Glucose → DADP + D-Glucose 6-phosphate + H+  (cytoplasm)

17. Glucose-6-phosphate isomerase, EC 5.3.1.9
   D-Glucose 6-phosphate → D-Fructose 6-phosphate  (cytoplasm)

18. Pyruvate kinase, EC 2.7.1.40
   ADP + H+ + Phosphoenolpyruvate → ATP + Pyruvate  (cytoplasm)

19. Pyruvate dehydrogenase, EC 2.3.1.12, 1.8.1.4, 1.2.4.1, 1.2.1.51
   CoA + NAD+ + Pyruvate → Acetyl-CoA + CO2 + NADH  (cytoplasm)

20. Enolase, EC 4.2.1.11
   D-Glycerate 2-phosphate → H2O + Phosphoenolpyruvate  (cytoplasm)

21. Phosphoglycerate mutase, EC 5.4.2.1, 5.4.2.12, 5.4.2.11
   D-Glycerate 2-phosphate → 3-Phospho-D-glycerate  (cytoplasm)

22. Phosphoglycerate kinase, EC 2.7.2.3
   3-Phospho-D-glycerate + ATP → 3-Phospho-D-glyceroyl phosphate + ADP  (cytoplasm)

23. Phosphoglycerate mutase, flagellar, EC 5.4.2.1, 5.4.2.12, 5.4.2.11
   3-Phospho-D-glycerate → D-Glycerate 2-phosphate  (cytoplasm)
   Genes: M970_100980

24. Phosphoglycerate mutase, mitochondria, EC 5.4.2.1, 5.4.2.12, 5.4.2.11
   3-Phospho-D-glycerate → D-Glycerate 2-phosphate  (cytoplasm)
   Genes: M970_100980

Subsystem: Glycolysis / Gluconeogenesis